Pathway: Base excision repair - Cutibacterium acnes SK137
KEGG pathway pak03410
Organism: Cutibacterium acnes SK137 (Prokaryotes > Bacteria > Actinomycetota > Cutibacterium)
Genes are placed on KEGG's reference pathway by orthology. The organism may not use every step.
Class: Genetic Information Processing > Replication and repair

Base excision repair (BER) is the predominant DNA damage repair pathway for the processing of small base lesions, derived from oxidation and alkylation damages. BER is normally defined as DNA repair initiated by lesion-specific DNA glycosylases and completed by either of the two sub-pathways: short-patch BER where only one nucleotide is replaced and long-patch BER where 2-13 nucleotides are replaced. Each sub-pathway of BER relies on the formation of protein complexes that assemble at the site of the DNA lesion and facilitate repair in a coordinated fashion. This process of complex formation appears to provide an increase in specificity and efficiency to the BER pathway, thereby facilitating the maintenance of genome integrity by preventing the accumulation of highly toxic repair intermediates.

Genes:
  nth (HMPREF0675_3270): endonuclease III [K10773; EC 3.2.2.-, 4.2.99.18]
  HMPREF0675_3617: putative uracil-DNA glycosylase [K03648; EC 3.2.2.27]
  HMPREF0675_3343: putative A/G-specific adenine glycosylase [K03575; EC 3.2.2.31]
  HMPREF0675_5322: 3-methyladenine DNA glycosylase [K03652; EC 3.2.2.21]
  mutM (HMPREF0675_4507): DNA-formamidopyrimidine glycosylase [K10563; EC 3.2.2.23, 4.2.99.18]
  HMPREF0675_4659: putative DNA-formamidopyrimidine glycosylase [K10563; EC 3.2.2.23, 4.2.99.18]
  HMPREF0675_4299: uracil-DNA glycosylase, family 4 [K21929; EC 3.2.2.27]
  xth (HMPREF0675_4954): exodeoxyribonuclease III [K01142; EC 3.1.11.2]
  HMPREF0675_5311: apurinic endonuclease (APN1) [K01151; EC 3.1.21.2]
  polA (HMPREF0675_3843): DNA-directed DNA polymerase [K02335; EC 2.7.7.7]
  ligA (HMPREF0675_4663): DNA ligase (NAD+) [K01972; EC 6.5.1.2]
